SRR9222274.asm1 (Gibbons-Lab/2021_microbiome_course_data), a genome-scale metabolic model of an organism or community that the file does not name: subsystems with one or two reactions
The model file names no subsystems; reactions are grouped by the subsystem or pathway that their identifiers have in BiGG, VMH, KEGG or MetaCyc, so a group may be only a fragment of its pathway.

Alternate Carbon
1. 1,3-propanediol dehydrogenase (13PPDH2_1)
   H+ + L-Lactaldehyde + NADPH <-> 1,3-Propanediol + NADP+  (cytosol)
   Genes: k141_156_12

Benzoate degradation
1. 3-oxoadipyl-CoA thiolase (3OXCOAT), EC 2.3.1.16, 2.3.1.174
   CoA + 3-Oxoadipyl-CoA -> Acetyl-CoA + Succinyl-CoA  (cytosol)
   Genes: k141_239_65

PHB byosynthesis
1. Acetoacetyl CoA reductase (AACOAR_syn), EC 1.1.1.36
   Acetoacetyl-CoA + H+ + NADPH <-> (R)-3-Hydroxybutyryl-CoA + NADP+  (cytosol)
   Genes: k141_132_13

Aminosugars metabolism
1. Phosphoacetylglucosamine mutase (ACGAMPM), EC 5.4.2.3
   N-Acetyl-D-glucosamine 6-phosphate <-> N-Acetyl-D-glucosamine 1-phosphate  (cytosol)
   Genes: k141_46_10

Selenoamino acid metabolism
1. O3-Acetyl-L-serine acetate-lyase (adding hydrogen sulfide), cytosol (ACSERL), EC 2.5.1.47
   O-Acetyl-L-serine + Selenide -> Acetate + Selenocysteine  (cytosol)
   Genes: k141_83_95
2. Selenocysteine lyase (nadph) (SELCYSLY3)
   NADPH + Selenocysteine -> L-Alanine + NADP+ + Selenide  (cytosol)
   Genes: k141_1_92

Alternate Carbon, Butanediol Metabolism
1. Acetoin dehydrogenase (ACTD2)
   R Acetoin + CoA + NAD+ -> Acetaldehyde + Acetyl-CoA + H+ + NADH  (cytosol)
   Genes: k141_216_38

Pyruvate Met
1. Acylphosphatase (2) (ACYP_2), EC 3.6.1.7
   Acetyl phosphate + H2O -> Acetate + H+ + Phosphate  (cytosol)
   Genes: k141_129_24

Vitamins & Cofactor Biosynthesis
1. MNXR85327 (ADOCBIAH), EC 3.5.1.90
   Adenosyl cobinamide + H2O <-> Adenosyl-cobyric acid + 1-Aminopropan-2-ol  (cytosol)

Coenzymes and prosthetic groups
1. 4 amino 5 hydroxymethyl 2 methylpyrimidine synthetase (AHMMPS_1)
   5-amino-1-(5-phospho-D-ribosyl)imidazole + H2O -> 4-Amino-5-hydroxymethyl-2-methylpyrimidine + Glycolaldehyde + 0.5 O2 + Phosphate  (cytosol)
   Genes: k141_101_101

Amino acid metabolism: Cysteine and Methionine metabolism
1. O-aceytlhomoserine thiol lyase (AHSERL2_1)
   O Acetyl L homoserine + Hydrogen sulfide -> Acetate + L-Homocysteine + H+  (cytosol)
   Genes: k141_101_64

IMP Biosynthesis
1. Phosphoribosylaminoimidazole carboxylase (AIRCr), EC 4.1.1.21
   5-amino-1-(5-phospho-D-ribosyl)imidazole + CO2 <-> 5-amino-1-(5-phospho-D-ribosyl)imidazole-4-carboxylate + H+  (cytosol)
   Genes: k141_46_32

Stickland Reaction
1. D-alanine transaminase (ALATA_D), EC 2.6.1.21
   2-Oxoglutarate + D-Alanine <-> D-Glutamate + Pyruvate  (cytosol)
   Genes: k141_102_19
2. OIVD2E
   (S)-3-Methyl-2-oxopentanoate + CoA + 4 H+ + NAD+ -> CO2 + 2-methylbutanoyl-CoA + NADH  (cytosol)

Glycerolipid metabolism
1. Alcohol dehydrogenase  glycerol  NADP (ALCD19y), EC 1.1.1.2, 1.1.1.21, 1.1.1.372, 1.1.1.72
   D-Glyceraldehyde + H+ + NADPH <-> Glycerol + NADP+  (cytosol)
   Genes: k141_156_11 or k141_46_63 or k141_54_13 or k141_83_58

Cofactor and Prosthetic Group Biosynthesis, Pantothenate and CoA Biosynthesis
1. ATP:pantetheine-4'-phosphate adenylyltransferase (APPAT), EC 2.7.7.3
   ATP + H+ + Pantetheine 4'-phosphate -> Dephospho-CoA + Diphosphate  (cytosol)
   Genes: k141_239_66

Sulfur metabolism
1. Adenosine 5'-phosphosulfate reductase; (APSR), EC 1.8.4.10
   Adenosine 5'-phosphosulfate + Reduced thioredoxin -> AMP + 2 H+ + Sulfite + Oxidized thioredoxin  (cytosol)
   Genes: k141_44_32

Pentose and glucuronate interconversions
1. Arabinose reductase (ARABR), EC 1.1.1.2, 1.1.1.21
   L-Arabinose + H+ + NADPH -> L Arabinitol + NADP+  (cytosol)
   Genes: k141_156_11

Urea cycle/amino group metabolism
1. Arginase (ARGN), EC 3.5.3.1
   L-Arginine + H2O -> Ornithine + Urea  (cytosol)
   Genes: k141_57_7

ARG transport
1. Arginine/ornithine antiporter (ARGORNt7)
   L-Arginine [extracellular space] + Ornithine [cytosol] <-> L-Arginine [cytosol] + Ornithine [extracellular space]
   Genes: k141_103_19

Cell Envelope Biosynthesis, Cellulose Metabolism
1. Beta glucosidase  periplasmic (BGLApp)
   Cellobiose + H2O -> 2 D-Glucose  (periplasm)
   Genes: k141_225_27

Alternate Carbon and Nitrogen source, Nucleotide Metabolism
1. Beta ureidopropionase (BUP)
   3-Ureidoisobutyrate + H2O + 2 H+ -> L-3-Amino-isobutanoate + CO2 + Ammonium  (cytosol)

Cellulose Metabolism
1. Cellobiose phosphorylase (CEPA), EC 2.4.1.20
   Cellobiose + Phosphate <-> D-Glucose 1-phosphate + D-Glucose  (cytosol)
   Genes: k141_101_97

Other Amino Acid Metabolism
1. Choline dehydrogenase (CHOLD), EC 1.1.1.1
   Choline + NAD+ -> Betaine aldehyde + H+ + NADH  (cytosol)
   Genes: k141_46_63 or k141_83_58

Other function
1. Choline dehydrogenase  FAD dependent (CHOLD2), EC 1.1.99.1
   Choline + FAD -> Betaine aldehyde + FADH2  (cytosol)
   Genes: k141_46_63

Carbon metabolism
1. MNXR26399 (COCO2)
   Carbon monoxide + 2 Oxidized ferredoxin + H2O <-> CO2 + 2 Reduced ferredoxin + 2 H+  (cytosol)
   Genes: k141_1_86

Membrane bioenergetics
1. Menaquinol oxidase  71 protons (CYTB_B2)
   2 H+ [cytosol] + Menaquinol 7 [cytosol] + 0.5 O2 [cytosol] -> H2O [cytosol] + 2 H+ [extracellular space] + Menaquinone 7 [cytosol]
   Genes: k141_156_61
2. FMN reductase  NADPH dependent (FMNRy)
   FMN C17H19N4O9P + H+ + NADPH -> Flavin mononucleotide reduced C17H21N4O9P + NADP+  (cytosol)
   Genes: k141_216_66

Pyrimidine Biosynthesis
1. Dihydoorotic acid dehydrogenase (DHORD_NAD), EC 1.3.1.14
   NADH + Orotate + H+ -> (S)-Dihydroorotate + NAD+  (cytosol)
   Genes: k141_20_9

Phenylacetyl-CoA pathway
1. 1,2-Dihydroxy-1,2-dihydrophenylacetyl-CoA Hydratase/Isomerase/Ketothiolase complex (DHPACCOAHIT)
   1,2-Dihydroxy-1,2-dihydrophenylacetyl-CoA + CoA + 2 H2O -> (3S)-3-Hydroxyadipyl-CoA + Acetyl-CoA + Hydrogen + H+  (cytosol)
2. 3-hydroxyadipyl-CoA dehydrogenase (HADPCOADH)
   (3S)-3-Hydroxyadipyl-CoA -> Hydrogen + 3-Oxoadipyl-CoA  (cytosol)
   Genes: k141_239_63 and k141_239_64

Methionine Salvage
1. Enolase-phosphatase E1 (ENOPH), EC 3.1.3.77
   2,3-diketo-5-methylthio-1-phosphopentane + H2O -> 1,2-Dihydroxy-5-(methylthio)pent-1-en-3-one + Phosphate  (cytosol)

Energy Metabolism
1. Menaquinone:FAD oxidoreductase (FADMQOR)
   FADH2 + Menaquinone 8 -> FAD + Menaquinol 8  (cytosol)
   Genes: k141_239_60 or (k141_239_60 and k141_239_61)

Methane metabolism
1. Formate dehydrogenase (FDH), EC 1.2.1.2
   Formate + NAD+ -> CO2 + NADH  (cytosol)
   Genes: k141_195_34 or k141_216_23

Phosphate and sulfur
1. FMN dependent monooxygenase  taurine (FDMO4_1)
   Flavin mononucleotide reduced C17H21N4O9P + O2 + Taurine -> Aminoacetaldehyde C2H5NO + FMN C17H19N4O9P + H2O + H+ + Sulfite  (cytosol)

One carbon pool by folate
1. FGFT_1
   N1-(5-Phospho-D-ribosyl)glycinamide + H2O + 5,10-Methenyltetrahydrofolate -> N2-Formyl-N1-(5-phospho-D-ribosyl)glycinamide + 2 H+ + 5,6,7,8-Tetrahydrofolate  (cytosol)
   Genes: k141_46_29

Oxidoreduction of electron transfer metabolites
1. FNRR3
   Oxidized ferredoxin + Hydrogen -> Reduced ferredoxin + 2 H+  (cytosol)
   Genes: k141_101_40

TCA cycle
1. FRD5, EC 1.3.99.1
   Fumarate + Menaquinol 6 -> Menaquinone 6 + Succinate  (cytosol)
   Genes: k141_176_9
2. Pyruvate carboxylase (PC), EC 6.4.1.1
   ATP + Bicarbonate + Pyruvate -> ADP + H+ + Oxaloacetate + Phosphate  (cytosol)
   Genes: k141_239_10

Cholesterol metabolism
1. Farnesyltranstransferase (FRTT), EC 2.5.1.29
   Farnesyl diphosphate + Isopentenyl diphosphate -> Geranylgeranyl diphosphate + Diphosphate  (cytosol)
   Genes: k141_1_126
2. Hydroxymethylglutaryl CoA synthase (HMGCOAS), EC 2.3.3.10
   Acetoacetyl-CoA + Acetyl-CoA + H2O -> CoA + H+ + Hydroxymethylglutaryl CoA  (cytosol)

Vitamin B12 and protoheme metabolism
1. GDOCBIK
   Adenosyl cobinamide + GTP <-> Adenosyl cobinamide phosphate + GDP + H+  (cytosol)

Glucan Metabolism
1. Glucan hydrolysis by beta-1,4- and beta-1,3 glucosidase (GLS)
   Beta-1,3/1,4-glucan (Barley, n=4, Glc beta1->3,4 Glc) + 3 H2O -> 4 D-Glucose  (cytosol)
   Genes: k141_225_27
2. Glucan hydrolysis by beta-1,4- and beta-1,3 glucosidase (GLS2)
   Beta-1,3/1,4-glucan (Barley, n=6, Glc beta1->3,4 Glc) + 5 H2O -> 6 D-Glucose  (cytosol)
   Genes: k141_225_27

Lipid Metabolism
1. Glycerol kinase (reversible) (GLYK1)
   ATP + Glycerol -> ADP + Glycerol 3-phosphate + H+  (cytosol)
   Genes: k141_20_55
2. NAD diphosphatase, peroxisomal (NADDPp_1)
   H2O + NAD+ <-> AMP + NMN + 2 H+  (cytosol)
   Genes: k141_1_140

Nitrite metabolism
1. Hydroxylamine reductase (HAMR), EC 1.7.1.10, 1.7.99.1
   2 H+ + Hydroxylamine + NADH <-> H2O + NAD+ + Ammonium  (cytosol)
   Genes: k141_103_10

Teichoic acid biosynthesis
1. Trans-hexaprenyltranstransferase (HEXTT), EC 2.5.1.-
   All trans Hexaprenyl diphosphate + Isopentenyl diphosphate -> All-trans-Heptaprenyl diphosphate + Diphosphate  (cytosol)
   Genes: k141_1_126

Sulfite metabolism
1. 3-Mercaptopyruvate:Cyanide Sulfurtransferase (HMR_6515)
   Mercaptopyruvate + Sulfite -> Pyruvate + Thiosulfate  (cytosol)

Fatty acid elongation
1. B-ketoacyl synthetase (palmitate, n-C16:0) (KAS8), EC 2.3.1.41, 2.3.1.85
   Acetyl-CoA + 20 H+ + 7 Malonyl CoA + 14 NADPH -> 7 CO2 + 8 CoA + 6 H2O + Hexadecanoate (n-C16:0) + 14 NADP+  (cytosol)
   Genes: (k141_131_39 and k141_131_44) or (k141_131_39 and k141_131_40 and k141_131_41) or (k141_131_38 and k141_131_39 and k141_131_40 and k141_131_41 and k141_131_44)

Laminarine Metabolism
1. Laminaribiase (LMN2)
   H2O + Laminaribiose -> 2 D-Glucose  (cytosol)
   Genes: k141_225_27

Lysine metabolism
1. Lysine racemase (LYSRC), EC 5.1.1.5, 5.1.1.9
   L-Lysine <-> D-Lysine  (cytosol)
   Genes: k141_20_68

Cofactor and Prosthetic Group Biosynthesis, Terpenoid backbone biosynthesis
1. 2-C-methyl-D-erythritol 4-phosphate cytidylyltransferase (MEPCT_1)
   2-C-methyl-D-erythritol 4-phosphate + CTP + H+ -> 4-(cytidine 5'-diphospho)-2-C-methyl-D-erythritol + Diphosphate  (cytosol)
   Genes: k141_239_162

Propanoate metabolism
1. (S)-Methylmalonate semialdehyde:NAD+ oxidoreductase (CoA-propanoylating) (MMTSAO), EC 1.2.1.27
   CoA + (S)-Methylmalonate semialdehyde + NAD+ -> CO2 + NADH + Propanoyl-CoA  (cytosol)
2. Propionyl-CoA carboxylase (PPCOAC), EC 6.4.1.3
   ATP + Bicarbonate + Propanoyl-CoA -> ADP + H+ + (S)-Methylmalonyl-CoA + Phosphate  (cytosol)
   Genes: k141_239_11 or k141_239_12

Alanine, aspartate and glutamate metabolism
1. MSADC
   H+ + Malonate semialdehyde <-> Acetaldehyde + CO2  (cytosol)

Cofactor biosynthesis: Folate biosynthesis
1. 5, 10 methylenetetrahydrofolate reductase NADPH (MTHFR3_1), EC 1.5.1.20
   2 H+ + 5,10-Methylenetetrahydrofolate + NADPH -> 5-Methyltetrahydrofolate + NADP+  (cytosol)
   Genes: k141_216_77

Nicotinate and nicotinamide metabolism
1. NAPRTase (rev) (NAPRT), EC 2.4.2.11
   H+ + Nicotinate + 5-Phospho-alpha-D-ribose 1-diphosphate <-> Nicotinate D-ribonucleotide + Diphosphate  (cytosol)
   Genes: k141_156_106
2. L-aspartate oxidase (ASPO2), EC 1.4.1.21
   L-Aspartate + NAD+ -> 2 H+ + Iminoaspartate + NADH  (cytosol)

Respiratory chain
1. NDH 1 (NDH_1)
   3 H+ [cytosol] + Menaquinone 6 [cytosol] + NADPH [cytosol] -> 2 H+ [extracellular space] + Menaquinol 6 [cytosol] + NADP+ [cytosol]

Other
1. Ammomnium proton dissociation (NH3c)
   H+ + Ammonia <-> Ammonium  (cytosol)
   Genes: none (spontaneous)

Biomass and maintenance functions
1. Nucleoside-triphosphatase (ATP) (NTP1), EC 3.6.1.15, 3.6.1.3, 3.6.1.5, 3.6.1.8, 3.6.3.1, 3.6.3.10, 3.6.3.11, 3.6.3.12, 3.6.3.14, 3.6.3.15, 3.6.3.16, 3.6.3.17, 3.6.3.18, 3.6.3.19, 3.6.3.2, 3.6.3.20, 3.6.3.21, 3.6.3.22, 3.6.3.23, 3.6.3.24, 3.6.3.25, 3.6.3.26, 3.6.3.27, 3.6.3.28, 3.6.3.29, 3.6.3.3, 3.6.3.30, 3.6.3.31, 3.6.3.32, 3.6.3.33, 3.6.3.34, 3.6.3.35, 3.6.3.36, 3.6.3.37, 3.6.3.38, 3.6.3.39, 3.6.3.4, 3.6.3.40, 3.6.3.41, 3.6.3.42, 3.6.3.43, 3.6.3.44, 3.6.3.46, 3.6.3.47, 3.6.3.48, 3.6.3.49, 3.6.3.5, 3.6.3.50, 3.6.3.51, 3.6.3.52, 3.6.3.53, 3.6.3.54, 3.6.3.6, 3.6.3.7, 3.6.3.8, 3.6.3.9, 3.6.4.1, 3.6.4.10, 3.6.4.11, 3.6.4.12, 3.6.4.13, 3.6.4.2, 3.6.4.3, 3.6.4.4, 3.6.4.5, 3.6.4.6, 3.6.4.7, 3.6.4.8, 3.6.4.9
   ATP + H2O -> ADP + H+ + Phosphate  (cytosol)
   Genes: k141_164_39 or k141_1_143 or k141_83_82
2. ATP maintenance requirement (ATPM), EC 3.6.1.15, 3.6.1.3, 3.6.1.5
   ATP + H2O -> ADP + H+ + Phosphate  (cytosol)

Vitamin B6 metabolism
1. P52O
   2-Oxoglutarate + Pyridoxamine 5'-phosphate -> D-Glutamate + Pyridoxal 5'-phosphate  (cytosol)
2. Pyridoxine:NADP+ 4-oxidoreductase (PYDXOR), EC 1.1.1.65
   H+ + NADPH + Pyridoxal -> NADP+ + Pyridoxine  (cytosol)
   Genes: k141_54_13

Aromatic Compounds Degradation, Phenylacetyl CoA Catabolom
1. Phenethylamine pqq  oxidoreductase  deaminating (PEAMNO2pp)
   H2O + Phenethylamine + Pyrroloquinoline-quinone -> Ammonium + Phenylacetaldehyde + Reduced pyrroloquinoline-quinone  (periplasm)

Phenylalanine metabolism
1. Phenylacetyl-CoA oxygenase/reductase (PHACOAOR)
   Hydrogen + O2 + Phenylacetyl-CoA -> 1,2-Dihydroxy-1,2-dihydrophenylacetyl-CoA  (cytosol)

Inorganic polyphosphates metabolism
1. Polyphosphate utilization  GDP dependent (PPK50_B)
   47 GDP + Polyphosphate 50 -> 47 GTP + Inorganic triphosphate  (cytosol)
   Genes: k141_1_34
2. Polyphosphate kinase  PolyP synthesis (PPK50r)
   47 ATP + Inorganic triphosphate <-> 47 ADP + Polyphosphate 50  (cytosol)
   Genes: k141_1_34

CoA Biosynthesis
1. 4'-Phosphopantothenate:L-cysteine ligase (PPNCL3), EC 6.3.2.5
   D-4'-Phosphopantothenate + ATP + L-Cysteine -> N-((R)-4-Phosphopantothenoyl)-L-cysteine + AMP + H+ + Diphosphate  (cytosol)
   Genes: k141_20_46

Purine metabolism (De novo)
1. Phosphoribosylamine---glycine ligase (PPRGL), EC 6.3.4.13
   ATP + Glycine + 5-Phospho-beta-D-ribosylamine <-> ADP + N1-(5-Phospho-D-ribosyl)glycinamide + H+ + Phosphate  (cytosol)
   Genes: k141_46_26
2. Phosphoribosylformylglycinamidine cyclo-ligase (PRFGCL), EC 6.3.3.1
   ATP + 2-(Formamido)-N1-(5-phospho-D-ribosyl)acetamidine -> ADP + 5-amino-1-(5-phospho-D-ribosyl)imidazole + Phosphate + H+  (cytosol)
   Genes: k141_46_30

Translation
1. Pseudouridylate synthase (PSUDS)
   Alpha-D-Ribose 5-phosphate + Uracil -> H2O + Pseudouridine 5 phosphate  (cytosol)
   Genes: k141_1_31

Tetrahydrobiopterin
1. 6-pyruvoyltetrahydropterin synthase (PTHPS), EC 4.2.3.12
   2-Amino-4-hydroxy-6-(erythro-1,2,3-trihydroxypropyl)dihydropteridine triphosphate -> 6-Pyruvoyl-5,6,7,8-tetrahydropterin + Inorganic triphosphate  (cytosol)
   Genes: k141_83_5

Raffinose Metabolism
1. Raffinose hydrolyzing enzyme (RAFH), EC 3.2.1.26
   H2O + Raffinose -> D-Fructose + Melibiose  (cytosol)
   Genes: k141_226_14

Alternate Carbon source
1. Raffinose hydrolase (RAFHpp), EC 3.2.1.26
   H2O + Raffinose -> D-Fructose + Melibiose  (periplasm)
   Genes: k141_226_14

Tryptophan metabolism
1. Tryptophan transaminase (TRPTA), EC 2.6.1.27
   2-Oxoglutarate + L-Tryptophan <-> L-Glutamate + Indolepyruvate  (cytosol)
   Genes: k141_180_64 or k141_213_39

Aminosugar metabolism
1. UDP-N-acetyl-D-glucosamine 2-epimerase (Hydrolysis) (UAG2EMA), EC 3.2.1.183, 5.1.3.14, 5.1.3.7
   H2O + UDP-N-acetyl-D-glucosamine <-> N-Acetyl-D-mannosamine + H+ + UDP  (cytosol)
   Genes: k141_83_2
2. UDP-N-acetylglucosamine 4-epimerase (UAG4Ei), EC 5.1.3.2, 5.1.3.7
   UDP-N-acetyl-D-glucosamine <-> UDP-N-acetyl-D-galactosamine  (cytosol)
   Genes: k141_129_82

Amino sugar and nucleotide sugar metabolism
1. UAGHD
   H+ + NADH + UDP-N-acetyl-3-O-(1-carboxyvinyl)-D-glucosamine -> NAD+ + UDP-N-acetylmuramate  (cytosol)
   Genes: k141_1_61

Peptidoglycan Metabolism
1. UDP-N-acetylglucosamine-N-acetylmuramyl-(pentapeptide)pyrophosphoryl-undecaprenol N-acetylglucosamine transferase (UAGPT2), EC 2.4.1.227
   Undecaprenyl-diphospho-N-acetylmuramoyl-L-alanyl-gamma-D-glutamyl-L-lysyl-D-alanyl-D-alanine + UDP-N-acetyl-D-glucosamine -> H+ + Undecaprenyl-diphospho-N-acetylmuramoyl-(N-acetylglucosamine)-L-alanyl-gamma-D-glutamyl-L-lysyl-D-alanyl-D-alanine + UDP  (cytosol)
   Genes: k141_131_50

UREA CYCLE
1. Urease (UREA), EC 3.5.1.5
   H2O + 2 H+ + Urea -> CO2 + 2 Ammonium  (cytosol)

Channel-type facilitator
1. Cation Diffusion Facilitator (Cdf) Tcdb:2.A.4.2.3 (r2465_1)
   Zinc [extracellular space] -> Zinc [cytosol]
   Genes: k141_213_38